One subsystem of iJO1366 (dn8-bit/Muacc), a genome-scale metabolic model of Escherichia coli str. K-12 substr. MG1655: 14 reactions and 15 genes.

reaction | equation | compartment | EC | gene rule | PMID
glycerate kinase | (R)-Glycerate + ATP => H+ + D-Glycerate 2-phosphate + ADP | cytoplasm | 2.7.1.31 | garK | -
L-threonine dehydrogenase | NAD+ + L-Threonine => H+ + NADH + L-2-Amino-3-oxobutanoate | cytoplasm | 1.1.1.103 | tdh | -
glycine C-acetyltransferase | Glycine + Acetyl-CoA <=> CoA + L-2-Amino-3-oxobutanoate | cytoplasm | 2.3.1.29 | kbl | -
sarcosine oxidase | H2O + O2 + Sarcosine => Hydrogen peroxide + Formaldehyde + Glycine | cytoplasm | 1.5.3.1 | solA | -
glycine hydroxymethyltransferase, reversible | L-Serine + 5,6,7,8-Tetrahydrofolate <=> H2O + Glycine + 5,10-Methylenetetrahydrofolate | cytoplasm | 2.1.2.1 | glyA | -
phospho-L-serine phosphatase (periplasmic) | O-Phospho-L-serine + H2O => L-Serine + Phosphate | periplasm | 3.1.3.3 | aphA | -
D-serine deaminase | D-Serine => Pyruvate + Ammonium | cytoplasm | 4.3.1.18 | dsdA | -
N-methyltryptophan oxidase | N-Methyltryptophan + H2O + O2 => Hydrogen peroxide + Formaldehyde + L-Tryptophan | cytoplasm | 1.5.3.2 | solA | -
D-serine dehydrogenase | NADP+ + D-Serine <=> H+ + NADPH + 2-Aminomalonate semialdehyde | cytoplasm | - | ydfG | -
L-serine dehydrogenase | NADP+ + L-Serine <=> H+ + NADPH + 2-Aminomalonate semialdehyde | cytoplasm | 1.1.1.276 | ydfG | -
phosphoglycerate dehydrogenase | 3-Phospho-D-glycerate + NAD+ => H+ + 3-Phosphohydroxypyruvate + NADH | cytoplasm | 1.1.1.95 | serA | -
phosphoserine transaminase | 3-Phosphohydroxypyruvate + L-Glutamate => 2-Oxoglutarate + O-Phospho-L-serine | cytoplasm | 2.6.1.52 | serC | -
phosphoserine phosphatase (L-serine) | H2O + O-Phospho-L-serine => L-Serine + Phosphate | cytoplasm | 3.1.3.3 | serB | -
L-serine deaminase | L-Serine => Pyruvate + Ammonium | cytoplasm | 4.3.1.17 | ((tdcG or sdaA) or sdaB) or tnaA | -

Subsystem: Glycine and Serine Metabolism